A KEGG organism pathway
Organism: Natronocytophaga cellulosiphila ABcell3
Genes are placed on KEGG's reference pathway by orthology. The organism may not use every step.
Only part of this genome's gene assignments is listed here.

## Reactions
  Acetyl-[acyl-carrier protein] + Malonyl-[acyl-carrier protein] => Acetoacetyl-[acp]. Acetyl-[acyl-carrier protein] + Malonyl-[acyl-carrier protein] <=> Acetoacetyl-[acp] + CO2 + Acyl-carrier protein (R04355, EC 2.3.1.179). Catalysed by 3-oxoacyl-[acyl-carrier-protein] synthase II: fabF (RCC89_18125).
  Butyryl-[acp] + Malonyl-[acyl-carrier protein] => 3-Oxohexanoyl-[acp]. Butyryl-[acp] + Malonyl-[acyl-carrier protein] <=> 3-Oxohexanoyl-[acp] + CO2 + Acyl-carrier protein (R04952, EC 2.3.1.179). Catalysed by 3-oxoacyl-[acyl-carrier-protein] synthase II: fabF.
  Hexanoyl-[acp] + Malonyl-[acyl-carrier protein] => 3-Oxooctanoyl-[acp]. Hexanoyl-[acp] + Malonyl-[acyl-carrier protein] <=> 3-Oxooctanoyl-[acp] + CO2 + Acyl-carrier protein (R04957, EC 2.3.1.179). Catalysed by 3-oxoacyl-[acyl-carrier-protein] synthase II: fabF.
  Octanoyl-[acp] + Malonyl-[acyl-carrier protein] => 3-Oxodecanoyl-[acp]. Octanoyl-[acp] + Malonyl-[acyl-carrier protein] <=> 3-Oxodecanoyl-[acp] + CO2 + Acyl-carrier protein (R04960, EC 2.3.1.179). Catalysed by 3-oxoacyl-[acyl-carrier-protein] synthase II: fabF.
  Decanoyl-[acp] + Malonyl-[acyl-carrier protein] => 3-Oxododecanoyl-[acp]. Decanoyl-[acp] + Malonyl-[acyl-carrier protein] <=> 3-Oxododecanoyl-[acp] + CO2 + Acyl-carrier protein (R04963, EC 2.3.1.179). Catalysed by 3-oxoacyl-[acyl-carrier-protein] synthase II: fabF.
  Dodecanoyl-[acyl-carrier protein] + Malonyl-[acyl-carrier protein] => 3-Oxotetradecanoyl-[acp]. Dodecanoyl-[acyl-carrier protein] + Malonyl-[acyl-carrier protein] <=> 3-Oxotetradecanoyl-[acp] + CO2 + Acyl-carrier protein (R04726, EC 2.3.1.179). Catalysed by 3-oxoacyl-[acyl-carrier-protein] synthase II: fabF.
  Tetradecanoyl-[acp] + Malonyl-[acyl-carrier protein] => 3-Oxohexadecanoyl-[acp]. Tetradecanoyl-[acp] + Malonyl-[acyl-carrier protein] <=> 3-Oxohexadecanoyl-[acp] + CO2 + Acyl-carrier protein (R04968, EC 2.3.1.179). Catalysed by 3-oxoacyl-[acyl-carrier-protein] synthase II: fabF.
  Hexadecanoyl-[acp] => 3-Oxostearoyl-[acp]. Hexadecanoyl-[acp] + Malonyl-[acyl-carrier protein] <=> 3-Oxostearoyl-[acp] + Acyl-carrier protein + CO2 (R07762, EC 2.3.1.179). Catalysed by 3-oxoacyl-[acyl-carrier-protein] synthase II: fabF.

Name of this pathway: Fatty acid metabolism - Natronocytophaga cellulosiphila ABcell3
KEGG pathway ncel01212
Class: Pathway map
